568814.3 (emmamglass/PATHGENN): Riboflavin metabolism
Organism: Streptococcus suis BM407
6 reactions and 13 genes.
The model file names no subsystems; reactions are grouped by the subsystem or pathway that their identifiers have in BiGG, VMH, KEGG or MetaCyc, so a group may be only a fragment of its pathway.
Identifiers like erm:EYR00_04730 are KEGG genes, often of other species, which seem to stand in for this genome's matching genes.

- 5-Amino-6--5-phosphoribitylaminouracil + H2O => 4--1-D-Ribitylamino-5-aminouracil + Phosphate in the cytosol. 5-amino-6-(5-phosphoribitylamino)uracil phosphatase (EC 3.1.3.-, 3.1.3.104), encoded by erm:EYR00_04730 or bcl:ABC2088 or ssb:SSUBM407_1656 or nge:Natgr_0733 or bson:S101395_04515 or bco:Bcell_4192 or spat:A0O21_04235 or pul:NT08PM_2037 or aqt:FN924_03420 or baci:B1NLA3E_08120.
- 2,5-Diamino-6-(5'-phosphoribosylamino)-4-pyrimidineone + H2O + H+ => 5-Amino-6--5-phosphoribosylaminouracil + NH3 in the cytosol. 2,5-Diamino-6-hydroxy-4-(5-phosphoribosylamino)-pyrimidine 2-aminohydrolase (EC 3.5.4.26), encoded by arm:ART_0283.
- NADP + 5-Amino-6--5-phosphoribitylaminouracil <=> NADPH + H+ + 5-Amino-6--5-phosphoribosylaminouracil in the cytosol. 5-Amino-6-(5-Phosphoribitylamino)Uracil:Nadp+ 1'-Oxidoreductase (EC 1.1.1.193), encoded by arm:ART_0283.
- H2O + FMN => Riboflavin + Phosphate + H+ in the cytosol. Fmn Hydrolase (EC 3.1.3.-, 3.1.3.102, 3.1.3.2), encoded by erm:EYR00_04730 or nge:Natgr_0733 or spat:A0O21_04235 or pul:NT08PM_2037.
- ATP + Riboflavin <=> ADP + FMN in the cytosol. ATP:riboflavin 5'-phosphotransferase (EC 2.7.1.26), encoded by sbr:SY1_23010 or ssb:SSUBM407_0825.
- ATP + FMN => PPi + FAD in the cytosol. ATP:FMN adenylyltransferase (EC 2.7.7.2), encoded by sbr:SY1_23010 or ssb:SSUBM407_0825.

Genes: erm:EYR00_04730, bcl:ABC2088, ssb:SSUBM407_1656, nge:Natgr_0733, bson:S101395_04515, bco:Bcell_4192, spat:A0O21_04235, pul:NT08PM_2037, aqt:FN924_03420, baci:B1NLA3E_08120, arm:ART_0283, sbr:SY1_23010, ssb:SSUBM407_0825